Path2Models BMID000000142370: Ubiquinone and other terpenoid-quinone biosynthesis
Organism: Candidatus Portiera aleyrodidarum BT-B-HRs
1 reaction and 1 gene.
The model assigns no subsystems; reactions are grouped by the KEGG pathway of their KEGG reaction, so a group may be only a fragment of its pathway. Arrows are two-way because the pipeline did not curate directions.

- 2-oxoglutarate + L-tyrosine zwitterion <=> 3-(4-hydroxyphenyl)pyruvate + L-glutamate in the intracellular. L-tyrosine:2-oxoglutarate aminotransferase (EC 2.6.1.1, 2.6.1.5, 2.6.1.57, 2.6.1.9), encoded by C530_264. KEGG R00734.